Flavonoid, isoflavonoid, and polyphenol metabolism in Streptococcus mutans NMT4863
Subsystem of AGORA2 Streptococcus mutans NMT4863, a genome-scale metabolic model of Streptococcus mutans NMT4863, version 2.01. It holds 15 reactions and 10 genes.

reaction | equation | compartment | EC | gene rule | PMID
AMZMT: S-Adenosyl-L-methionine:zymosterol C-methyltransferase | S-Adenosyl-L-methionine + zymosterol <=> S-Adenosyl-L-homocysteine + Fecosterol + proton | cytosol | - | WP_002281115.1 or SMU57_RS05945 | -
CARTNLMT: S-Adenosyl-L-methionine: Cycloartenol Methyltransferase | S-Adenosyl-L-methionine + Cycloartenol <=> 24-Methylenecycloartanol + S-Adenosyl-L-homocysteine + proton | cytosol | - | SMU57_RS05945 or WP_002281115.1 | -
HCCOAHCLT: hydroxycinnamoyl-CoA:anthocyanidin 3,5-diglucoside 5-O-glucoside-6-O-hydroxycinnamoyltransferase | Caffeoyl-CoA + Pelargonidin 3,5-di-beta-D-glucoside <=> Coenzyme A + proton + Pelargonidin 3-glucoside 5-caffeoylglucoside | cytosol | - | SMU57_RS03815 | -
HCCOAHCMLT: hydroxycinnamoyl-CoA:anthocyanidin 3,5-diglucoside 5-O-glucoside-6-O-hydroxycinnamoyltransferase | Caffeoyl-CoA + Delphinidin 3,5-diglucoside <=> Coenzyme A + Delphinidin 3-glucoside 5-caffoyl-glucoside + proton | cytosol | - | SMU57_RS03815 | -
HCCOAHCT: hydroxycinnamoyl-CoA:anthocyanidin 3,5-diglucoside 5-O-glucoside-6-O-hydroxycinnamoyltransferase | 4-coumaroyl-CoA(4-) + Pelargonidin 3,5-di-beta-D-glucoside <=> Pelargonidin 3-O-beta-D-glucoside 5-O-(6-coumaroyl-beta-D-glucoside) + Coenzyme A | cytosol | - | SMU57_RS03815 | -
HCLCOAHCT: hydroxycinnamoyl-CoA:anthocyanidin 3,5-diglucoside 5-O-glucoside-6-O-hydroxycinnamoyltransferase | 4-coumaroyl-CoA(4-) + Delphinidin 3,5-diglucoside <=> Delphinidin 3-O-beta-D-glucoside 5-O-(6-coumaroyl-beta-D-glucoside) + Coenzyme A | cytosol | - | SMU57_RS03815 | -
HCMLCOAHCLT: hydroxycinnamoyl-CoA:anthocyanidin 3,5-diglucoside 5-O-glucoside-6-O-hydroxycinnamoyltransferase | Caffeoyl-CoA + Cyanin <=> Cyanidin 3-glucoside 5-caffeoylglucoside + Coenzyme A + proton | cytosol | - | SMU57_RS03815 | -
HCMLCOAHCT: hydroxycinnamoyl-CoA:anthocyanidin 3,5-diglucoside 5-O-glucoside-6-O-hydroxycinnamoyltransferase | 4-coumaroyl-CoA(4-) + Cyanin <=> Cyanidin 3-O-beta-D-glucoside 5-O-(6-coumaroyl-beta-D-glucoside) + Coenzyme A | cytosol | - | SMU57_RS03815 | -
MNDLTOR: (R)-mandelate:NAD+ 2-oxidoreductase | Nicotinamide adenine dinucleotide + (R)-Mandelate <=> Benzoylformate + proton + Nicotinamide adenine dinucleotide - reduced | cytosol | - | WP_002282007.1 or SMU57_RS05755 | -
RCTRNLOR: (R)-(+)-Citronellal:NAD+ Oxidoreductase | Water + Nicotinamide adenine dinucleotide + (R)-(+)-Citronellal <=> Citronellate + 2 proton + Nicotinamide adenine dinucleotide - reduced | cytosol | - | WP_002282007.1 or SMU57_RS05755 | -
SCTRNLOR: (S)-(-)-Citronellal:NAD+ Oxidoreductase | Water + Nicotinamide adenine dinucleotide + (S)-3,7-Dimethyloct-6-enal <=> Citronellate + 2 proton + Nicotinamide adenine dinucleotide - reduced | cytosol | - | WP_002282007.1 or SMU57_RS05755 | -
TMCOR: thiomorpholine-3-carboxylate:NADP+ 5,6-oxidoreductase | Nicotinamide adenine dinucleotide phosphate + Thiomorpholine 3-carboxylate <=> 3,4-Dehydrothiomorpholine-3-carboxylate + proton + Nicotinamide adenine dinucleotide phosphate - reduced | cytosol | - | I6L88_RS09460 [WP_002263481.1] or I6L88_RS03975 [WP_002262251.1] | -
TMRPNCOR: thiomorpholine-3-carboxylate:NAD+ 5,6-oxidoreductase | Nicotinamide adenine dinucleotide + Thiomorpholine 3-carboxylate <=> 3,4-Dehydrothiomorpholine-3-carboxylate + proton + Nicotinamide adenine dinucleotide - reduced | cytosol | - | I6L88_RS09460 [WP_002263481.1] or I6L88_RS03975 [WP_002262251.1] | -
VXNTHNNI: violaxanthin-neoxanthin isomerase (epoxide-opening) | Violaxanthin <=> Neoxanthin | cytosol | - | WP_002273882.1 or WP_002266085.1 or SMU57_RS04585 | -
VXTHNNXI: violaxanthin-neoxanthin isomerase (epoxide-opening) | 9-cis-Neoxanthin <=> 9-cis-Violaxanthin | cytosol | - | WP_002266085.1 or WP_002273882.1 or SMU57_RS04585 | -